pairedModel_6B07_Kbase.sbml_C1R06_Kbase (ashi198/FBA_analysis): Reactions with no subsystem (part 12 of 14)
Organism: an organism or community that the file does not name
1988 reactions.

1574. phosphatidylglycerol phosphate phosphatase periplasm n C16 0 (C1R06_Kbase.sbml_R_rxn09104_c0)
   H2O + Phosphatidylglycerophosphate dihexadecanoyl => H plus + Phosphate + Phosphatidylglycerol dihexadecanoyl  (cytosol_0)
   Note: PROTEIN_ASSOCIATION:C1R06.fsa_assembly.RAST.CDS.2025

1575. Phosphatidylserine syntase n C16 0 (C1R06_Kbase.sbml_R_rxn09208_c0)
   L Serine + CDP 1 2 dihexadecanoylglycerol => 2 H plus + CMP + phosphatidylserine dihexadecanoyl  (cytosol_0)
   Note: PROTEIN_ASSOCIATION:C1R06.fsa_assembly.RAST.CDS.3254

1576. isopentadecanoyl phosphatidate cytidylyltransferase (C1R06_Kbase.sbml_R_rxn10223_c0)
   CTP + 1 2 diisopentadecanoyl sn glycerol 3 phosphate => PPi + H plus + CDP 1 2 diisopentadecanoylglycerol  (cytosol_0)
   Note: PROTEIN_ASSOCIATION:(C1R06.fsa_assembly.RAST.CDS.4007 or C1R06.fsa_assembly.RAST.CDS.1124)

1577. isopentadecanoyl CDPdiacylglycerol sn glycerol 3 phosphate 3 phosphatidyltransferase (C1R06_Kbase.sbml_R_rxn10262_c0)
   Glycerol 3 phosphate + CDP 1 2 diisopentadecanoylglycerol <=> CMP + Diisopentadecanoylphosphatidylglycerophosphate  (cytosol_0)
   Note: PROTEIN_ASSOCIATION:C1R06.fsa_assembly.RAST.CDS.3022

1578. isopentadecanoyl Phosphatidylglycerophosphate phosphohydrolase (C1R06_Kbase.sbml_R_rxn10268_c0)
   H2O + Diisopentadecanoylphosphatidylglycerophosphate => H plus + Phosphate + Diisopentadecanoylphosphatidylglycerol  (cytosol_0)
   Note: PROTEIN_ASSOCIATION:C1R06.fsa_assembly.RAST.CDS.2025

1579. isopentadecanoyl CDPdiacylglycerol serine O phosphatidyltransferase (C1R06_Kbase.sbml_R_rxn10229_c0)
   L Serine + CDP 1 2 diisopentadecanoylglycerol => 2 H plus + CMP + Diisopentadecanoylphosphatidylserine  (cytosol_0)
   Note: PROTEIN_ASSOCIATION:C1R06.fsa_assembly.RAST.CDS.3254

1580. ATP CDP phosphotransferase (C1R06_Kbase.sbml_R_rxn00409_c0)
   ATP + CDP <=> ADP + CTP  (cytosol_0)
   Note: PROTEIN_ASSOCIATION:C1R06.fsa_assembly.RAST.CDS.3613

1581. isoheptadecanoyl phosphatidate cytidylyltransferase (C1R06_Kbase.sbml_R_rxn10220_c0)
   CTP + 1 2 diisoheptadecanoyl sn glycerol 3 phosphate => PPi + H plus + CDP 1 2 diisoheptadecanoylglycerol  (cytosol_0)
   Note: PROTEIN_ASSOCIATION:(C1R06.fsa_assembly.RAST.CDS.1124 or C1R06.fsa_assembly.RAST.CDS.4007)

1582. isoheptadecanoyl CDPdiacylglycerol serine O phosphatidyltransferase (C1R06_Kbase.sbml_R_rxn10226_c0)
   L Serine + CDP 1 2 diisoheptadecanoylglycerol => 2 H plus + CMP + Diisoheptadecanoylphosphatidylserine  (cytosol_0)
   Note: PROTEIN_ASSOCIATION:C1R06.fsa_assembly.RAST.CDS.3254

1583. isoheptadecanoyl CDPdiacylglycerol sn glycerol 3 phosphate 3 phosphatidyltransferase (C1R06_Kbase.sbml_R_rxn10259_c0)
   Glycerol 3 phosphate + CDP 1 2 diisoheptadecanoylglycerol <=> CMP + Diisoheptadecanoylphosphatidylglycerophosphate  (cytosol_0)
   Note: PROTEIN_ASSOCIATION:C1R06.fsa_assembly.RAST.CDS.3022

1584. isoheptadecanoyl Phosphatidylglycerophosphate phosphohydrolase (C1R06_Kbase.sbml_R_rxn10265_c0)
   H2O + Diisoheptadecanoylphosphatidylglycerophosphate => H plus + Phosphate + Diisoheptadecanoylphosphatidylglycerol  (cytosol_0)
   Note: PROTEIN_ASSOCIATION:C1R06.fsa_assembly.RAST.CDS.2025

1585. CDP diacylglycerol synthetase n C14 0 (C1R06_Kbase.sbml_R_rxn08307_c0)
   CTP + 1 2 ditetradecanoyl sn glycerol 3 phosphate => PPi + H plus + CDP 1 2 ditetradecanoylglycerol  (cytosol_0)
   Note: PROTEIN_ASSOCIATION:(C1R06.fsa_assembly.RAST.CDS.1124 or C1R06.fsa_assembly.RAST.CDS.4007)

1586. Phosphatidylserine syntase n C14 0 (C1R06_Kbase.sbml_R_rxn09206_c0)
   L Serine + CDP 1 2 ditetradecanoylglycerol => 2 H plus + CMP + phosphatidylserine ditetradecanoyl  (cytosol_0)
   Note: PROTEIN_ASSOCIATION:C1R06.fsa_assembly.RAST.CDS.3254

1587. Phosphatidylglycerol synthase n C14 0 (C1R06_Kbase.sbml_R_rxn09109_c0)
   Glycerol 3 phosphate + CDP 1 2 ditetradecanoylglycerol <=> CMP + Phosphatidylglycerophosphate ditetradecanoyl  (cytosol_0)
   Note: PROTEIN_ASSOCIATION:C1R06.fsa_assembly.RAST.CDS.3022

1588. phosphatidylglycerol phosphate phosphatase periplasm n C14 0 (C1R06_Kbase.sbml_R_rxn09102_c0)
   H2O + Phosphatidylglycerophosphate ditetradecanoyl => H plus + Phosphate + Phosphatidylglycerol ditetradecanoyl  (cytosol_0)
   Note: PROTEIN_ASSOCIATION:C1R06.fsa_assembly.RAST.CDS.2025

1589. CTP diphosphohydrolase diphosphate forming (C1R06_Kbase.sbml_R_rxn00367_c0)
   H2O + CTP => PPi + 2 H plus + CMP  (cytosol_0)
   Note: PROTEIN_ASSOCIATION:C1R06.fsa_assembly.RAST.CDS.3930

1590. L Glutamine amidohydrolase (C1R06_Kbase.sbml_R_rxn00189_c0)
   H2O + L Glutamine => L Glutamate + NH3  (cytosol_0)
   Note: PROTEIN_ASSOCIATION:(C1R06.fsa_assembly.RAST.CDS.436 or C1R06.fsa_assembly.RAST.CDS.3175 or C1R06.fsa_assembly.RAST.CDS.3174)

1591. hydrogen carbonate L glutamine amido ligase ADP forming carbamate phosphorylating (C1R06_Kbase.sbml_R_rxn00414_c0)
   2 ATP + H2O + H2CO3 + L Glutamine => 2 H plus + 2 ADP + Phosphate + L Glutamate + Carbamoylphosphate  (cytosol_0)
   Note: PROTEIN_ASSOCIATION:(C1R06.fsa_assembly.RAST.CDS.3175 and C1R06.fsa_assembly.RAST.CDS.3174)

1592. Carbamoyl phosphate L ornithine carbamoyltransferase (C1R06_Kbase.sbml_R_rxn01019_c0)
   Ornithine + Carbamoylphosphate => H plus + Phosphate + Citrulline  (cytosol_0)
   Note: PROTEIN_ASSOCIATION:C1R06.fsa_assembly.RAST.CDS.3830

1593. 5 Phosphoribosylformylglycinamide L glutamine amido ligase ADP forming (C1R06_Kbase.sbml_R_rxn03084_c0)
   ATP + H2O + L Glutamine + N Formyl GAR => H plus + ADP + Phosphate + L Glutamate + 5 Phosphoribosylformylglycinamidine  (cytosol_0)
   Note: PROTEIN_ASSOCIATION:(C1R06.fsa_assembly.RAST.CDS.1327 and C1R06.fsa_assembly.RAST.CDS.1327)

1594. 2 Formamido N1 5 phosphoribosylacetamidine cyclo ligase ADP forming (C1R06_Kbase.sbml_R_rxn02937_c0)
   ATP + 5 Phosphoribosylformylglycinamidine => H plus + ADP + Phosphate + AIR  (cytosol_0)
   Note: PROTEIN_ASSOCIATION:C1R06.fsa_assembly.RAST.CDS.2612

1595. 10 Formyltetrahydrofolate 5 phosphoribosyl 5 amino 4 imidazolecarboxamide formyltransferase (C1R06_Kbase.sbml_R_rxn03137_c0)
   10 Formyltetrahydrofolate + AICAR <=> Tetrahydrofolate + FAICAR  (cytosol_0)
   Note: PROTEIN_ASSOCIATION:C1R06.fsa_assembly.RAST.CDS.3910

1596. 5 10 Methylenetetrahydrofolate 3 methyl 2 oxobutanoate hydroxymethyltransferase (C1R06_Kbase.sbml_R_rxn00912_c0)
   H2O + 3 Methyl 2 oxobutanoate + 5 10 Methylenetetrahydrofolate <=> Tetrahydrofolate + 2 Dehydropantoate  (cytosol_0)
   Note: PROTEIN_ASSOCIATION:C1R06.fsa_assembly.RAST.CDS.3201

1597. IMP 1 2 hydrolase decyclizing (C1R06_Kbase.sbml_R_rxn00832_c0)
   IMP + H2O <=> FAICAR  (cytosol_0)
   Note: PROTEIN_ASSOCIATION:C1R06.fsa_assembly.RAST.CDS.3910

1598. rxn45996 (C1R06_Kbase.sbml_R_rxn45996_c0)
   H2O + 8S 3 8 cyclo 7 8 dihydroguanosine 5 triphosphate <=> PPi + Precursor Z  (cytosol_0)
   Note: PROTEIN_ASSOCIATION:C1R06.fsa_assembly.RAST.CDS.181

1599. thiocarboxylated molybdopterin synthase cyclic pyranopterin monophosphate sulfurtransferase (C1R06_Kbase.sbml_R_rxn24830_c0)
   Molybdopterin + 2 MPT Synthases => H2O + Precursor Z + 2 Thiocarboxylated MPT synthases  (cytosol_0)
   Note: PROTEIN_ASSOCIATION:C1R06.fsa_assembly.RAST.CDS.598

1600. Glycerophosphodiester phosphodiesterase (C1R06_Kbase.sbml_R_rxn08669_c0)
   H2O + Glycerophosphoglycerol => H plus + Glycerol + Glycerol 3 phosphate  (cytosol_0)
   Note: PROTEIN_ASSOCIATION:C1R06.fsa_assembly.RAST.CDS.2488

1601. glycerol 3 phosphate acyltransferase C12 0 (C1R06_Kbase.sbml_R_rxn08546_c0)
   Glycerol 3 phosphate + Dodecanoyl ACP => ACP + 1 dodecanoyl sn glycerol 3 phosphate  (cytosol_0)
   Note: PROTEIN_ASSOCIATION:(C1R06.fsa_assembly.RAST.CDS.3884 or C1R06.fsa_assembly.RAST.CDS.3883 or C1R06.fsa_assembly.RAST.CDS.2994)

1602. 2 acyl glycerophospho glycerol acyltransferase n C16 1 (C1R06_Kbase.sbml_R_rxn07964_c0)
   ATP + hexadecenoate + 2 Acyl sn glycero 3 phosphoglycerol hexadec 9 enoyl => PPi + H plus + AMP + Phosphatidylglycerol dihexadec 9 enoyl  (cytosol_0)
   Note: PROTEIN_ASSOCIATION:(C1R06.fsa_assembly.RAST.CDS.496 or C1R06.fsa_assembly.RAST.CDS.496)

1603. fatty acid CoA ligase hexadecenoate peroxisomal (C1R06_Kbase.sbml_R_rxn09450_c0)
   ATP + CoA + hexadecenoate => PPi + AMP + Hexadecenoyl CoA  (cytosol_0)
   Note: PROTEIN_ASSOCIATION:(C1R06.fsa_assembly.RAST.CDS.108 or C1R06.fsa_assembly.RAST.CDS.2556 or C1R06.fsa_assembly.RAST.CDS.338 or C1R06.fsa_assembly.RAST.CDS.238 or C1R06.fsa_assembly.RAST.CDS.252)

1604. 2 Isopropylmalate hydro lyase (C1R06_Kbase.sbml_R_rxn02789_c0)
   2 Isopropylmalate <=> H2O + 2 Isopropylmaleate  (cytosol_0)
   Note: PROTEIN_ASSOCIATION:(C1R06.fsa_assembly.RAST.CDS.723 or (C1R06.fsa_assembly.RAST.CDS.723 and C1R06.fsa_assembly.RAST.CDS.724) or C1R06.fsa_assembly.RAST.CDS.724)

1605. 3 Isopropylmalate hydro lyase (C1R06_Kbase.sbml_R_rxn02811_c0)
   3 Isopropylmalate <=> H2O + 2 Isopropylmaleate  (cytosol_0)
   Note: PROTEIN_ASSOCIATION:(C1R06.fsa_assembly.RAST.CDS.723 or (C1R06.fsa_assembly.RAST.CDS.723 and C1R06.fsa_assembly.RAST.CDS.724) or C1R06.fsa_assembly.RAST.CDS.724)

1606. decenoyl acyl carrier protein delta2 trans delta3 cis isomerase (C1R06_Kbase.sbml_R_rxn07455_c0)
   2E Decenoyl acp <=> cis 3 Decenoyl acyl carrier protein  (cytosol_0)
   Note: PROTEIN_ASSOCIATION:(C1R06.fsa_assembly.RAST.CDS.178 or C1R06.fsa_assembly.RAST.CDS.178)

1607. dTTP alpha D glucose 1 phosphate thymidylyltransferase (C1R06_Kbase.sbml_R_rxn01675_c0)
   TTP + Glucose 1 phosphate => PPi + dTDPglucose  (cytosol_0)
   Note: PROTEIN_ASSOCIATION:C1R06.fsa_assembly.RAST.CDS.1254

1608. dTDPglucose 4 6 hydro lyase (C1R06_Kbase.sbml_R_rxn01997_c0)
   dTDPglucose => H2O + dTDP 4 oxo 6 deoxy D glucose  (cytosol_0)
   Note: PROTEIN_ASSOCIATION:Unknown

1609. dTDP 4 dehydro 6 deoxy D glucose 3 5 epimerase (C1R06_Kbase.sbml_R_rxn02000_c0)
   dTDP 4 oxo 6 deoxy D glucose => dTDP 4 oxo L rhamnose  (cytosol_0)
   Note: PROTEIN_ASSOCIATION:Unknown

1610. RXN0 5107c (C1R06_Kbase.sbml_R_rxn09014_c0)
   H2O + TTP => PPi + 2 H plus + dTMP  (cytosol_0)
   Note: PROTEIN_ASSOCIATION:C1R06.fsa_assembly.RAST.CDS.3930

1611. Thymidylate 5 phosphohydrolase (C1R06_Kbase.sbml_R_rxn01145_c0)
   H2O + dTMP => Phosphate + Thymidine  (cytosol_0)
   Note: PROTEIN_ASSOCIATION:(C1R06.fsa_assembly.RAST.CDS.2798 or C1R06.fsa_assembly.RAST.CDS.1108 or (C1R06.fsa_assembly.RAST.CDS.3512 or C1R06.fsa_assembly.RAST.CDS.1108))

1612. acyl coenzyme A ligase (C1R06_Kbase.sbml_R_rxn05736_c0)
   ATP + CoA + Myristic acid => PPi + H plus + AMP + Myristoyl CoA  (cytosol_0)
   Note: PROTEIN_ASSOCIATION:(C1R06.fsa_assembly.RAST.CDS.108 or C1R06.fsa_assembly.RAST.CDS.2556 or C1R06.fsa_assembly.RAST.CDS.338 or C1R06.fsa_assembly.RAST.CDS.238 or C1R06.fsa_assembly.RAST.CDS.252)

1613. 2 acyl glycerophospho glycerol acyltransferase n C18 1 (C1R06_Kbase.sbml_R_rxn07966_c0)
   ATP + octadecenoate + 2 Acyl sn glycero 3 phosphoglycerol octadec 11 enoyl => PPi + H plus + AMP + Phosphatidylglycerol dioctadec 11 enoyl  (cytosol_0)
   Note: PROTEIN_ASSOCIATION:(C1R06.fsa_assembly.RAST.CDS.496 or C1R06.fsa_assembly.RAST.CDS.496)

1614. 2 acyl glycerophospho ethanolamine acyltransferase n C18 1 (C1R06_Kbase.sbml_R_rxn07952_c0)
   ATP + octadecenoate + 2 Acyl sn glycero 3 phosphoethanolamine octadec 11 enoyl => PPi + H plus + AMP + phosphatidylethanolamine dioctadec 11 enoyl  (cytosol_0)
   Note: PROTEIN_ASSOCIATION:(C1R06.fsa_assembly.RAST.CDS.496 or C1R06.fsa_assembly.RAST.CDS.496)

1615. fatty acid CoA ligase octadecenoate (C1R06_Kbase.sbml_R_rxn09448_c0)
   ATP + CoA + octadecenoate => PPi + AMP + Octadecenoyl CoA  (cytosol_0)
   Note: PROTEIN_ASSOCIATION:(C1R06.fsa_assembly.RAST.CDS.238 or C1R06.fsa_assembly.RAST.CDS.252 or C1R06.fsa_assembly.RAST.CDS.108 or C1R06.fsa_assembly.RAST.CDS.2556 or C1R06.fsa_assembly.RAST.CDS.338)

1616. D Fructose 1 6 bisphosphate 1 phosphohydrolase (C1R06_Kbase.sbml_R_rxn00549_c0)
   H2O + D fructose 1 6 bisphosphate => Phosphate + D fructose 6 phosphate  (cytosol_0)
   Note: PROTEIN_ASSOCIATION:C1R06.fsa_assembly.RAST.CDS.2467

1617. beta D Glucose 6 phosphate ketol isomerase (C1R06_Kbase.sbml_R_rxn02380_c0)
   beta D Glucose 6 phosphate <=> D fructose 6 phosphate  (cytosol_0)
   Note: PROTEIN_ASSOCIATION:(C1R06.fsa_assembly.RAST.CDS.3217 or C1R06.fsa_assembly.RAST.CDS.1463)

1618. D Fructose 6 phosphate D glyceraldehyde 3 phosphate glycolaldehyde transferase (C1R06_Kbase.sbml_R_rxn00785_c0)
   D fructose 6 phosphate + Glyceraldehyde3 phosphate <=> D Erythrose4 phosphate + D Xylulose5 phosphate  (cytosol_0)
   Note: PROTEIN_ASSOCIATION:C1R06.fsa_assembly.RAST.CDS.1957

1619. D Ribulose 5 phosphate 3 epimerase (C1R06_Kbase.sbml_R_rxn01116_c0)
   D Ribulose5 phosphate <=> D Xylulose5 phosphate  (cytosol_0)
   Note: PROTEIN_ASSOCIATION:C1R06.fsa_assembly.RAST.CDS.1257

1620. Sedoheptulose 7 phosphate D glyceraldehyde 3 phosphate glycolaldehyde transferase (C1R06_Kbase.sbml_R_rxn01200_c0)
   Glyceraldehyde3 phosphate + Sedoheptulose7 phosphate <=> ribose 5 phosphate + D Xylulose5 phosphate  (cytosol_0)
   Note: PROTEIN_ASSOCIATION:C1R06.fsa_assembly.RAST.CDS.1957

1621. D ribose 5 phosphate aldose ketose isomerase (C1R06_Kbase.sbml_R_rxn00777_c0)
   ribose 5 phosphate <=> D Ribulose5 phosphate  (cytosol_0)
   Note: PROTEIN_ASSOCIATION:C1R06.fsa_assembly.RAST.CDS.3499

1622. D ribulose 5 phosphate formate lyase L 3 4 dihydroxybutan 2 one 4 phosphate forming (C1R06_Kbase.sbml_R_rxn05040_c0)
   D Ribulose5 phosphate => H plus + Formate + 3 4 dihydroxy 2 butanone4 phosphate  (cytosol_0)
   Note: PROTEIN_ASSOCIATION:C1R06.fsa_assembly.RAST.CDS.2021

1623. D arabinose 5 phosphate aldose ketose isomerase (C1R06_Kbase.sbml_R_rxn01117_c0)
   D Arabinose5 phosphate <=> D Ribulose5 phosphate  (cytosol_0)
   Note: PROTEIN_ASSOCIATION:(C1R06.fsa_assembly.RAST.CDS.2417 or C1R06.fsa_assembly.RAST.CDS.1225)

1624. Cytidine 5 monophosphate phosphoribohydrolase (C1R06_Kbase.sbml_R_rxn00362_c0)
   CMP + H2O <=> Cytosine + ribose 5 phosphate  (cytosol_0)
   Note: PROTEIN_ASSOCIATION:C1R06.fsa_assembly.RAST.CDS.2140

1625. D erythrose 4 phosphate NAD plus oxidoreductase (C1R06_Kbase.sbml_R_rxn01331_c0)
   H2O + NAD + D Erythrose4 phosphate => 2 H plus + NADH + 4 Phosphoerythronate  (cytosol_0)
   Note: PROTEIN_ASSOCIATION:C1R06.fsa_assembly.RAST.CDS.1958

1626. D glucose 6 phosphate aldose ketose isomerase (C1R06_Kbase.sbml_R_rxn00558_c0)
   D glucose 6 phosphate <=> D fructose 6 phosphate  (cytosol_0)
   Note: PROTEIN_ASSOCIATION:(C1R06.fsa_assembly.RAST.CDS.3217 or C1R06.fsa_assembly.RAST.CDS.1463)

1627. D mannose 6 phosphate aldose ketose isomerase (C1R06_Kbase.sbml_R_rxn00559_c0)
   D mannose 6 phosphate <=> D fructose 6 phosphate  (cytosol_0)
   Note: PROTEIN_ASSOCIATION:C1R06.fsa_assembly.RAST.CDS.540

1628. L serine hydro lyase adding indole L tryptophan forming (C1R06_Kbase.sbml_R_rxn00474_c0)
   L Serine + indol => H2O + L Tryptophan  (cytosol_0)
   Note: PROTEIN_ASSOCIATION:(C1R06.fsa_assembly.RAST.CDS.717 and C1R06.fsa_assembly.RAST.CDS.716)

1629. L serine hydro lyase adding 1 C indol 3 ylglycerol 3 phosphate L tryptophan and glyceraldehyde 3 phosphate forming (C1R06_Kbase.sbml_R_rxn01964_c0)
   L Serine + Indoleglycerol phosphate => H2O + Glyceraldehyde3 phosphate + L Tryptophan  (cytosol_0)
   Note: PROTEIN_ASSOCIATION:(C1R06.fsa_assembly.RAST.CDS.716 and C1R06.fsa_assembly.RAST.CDS.717)

1630. p cumic alcohol NAD plus oxidoreductase (C1R06_Kbase.sbml_R_rxn01867_c0)
   H2O + NAD + Betaine aldehyde => 2 H plus + NADH + BET  (cytosol_0)
   Note: PROTEIN_ASSOCIATION:C1R06.fsa_assembly.RAST.CDS.1519

1631. p Cumic alcohol NADP plus oxidoreductase (C1R06_Kbase.sbml_R_rxn01868_c0)
   H2O + NADP + Betaine aldehyde => 2 H plus + NADPH + BET  (cytosol_0)
   Note: PROTEIN_ASSOCIATION:C1R06.fsa_assembly.RAST.CDS.1519

1632. AMP sulfite thioredoxin disulfide oxidoreductaseadenosine 5 phosphosulfate forming (C1R06_Kbase.sbml_R_rxn05256_c0)
   APS + trdrd => H plus + AMP + Sulfite + trdox  (cytosol_0)
   Note: PROTEIN_ASSOCIATION:C1R06.fsa_assembly.RAST.CDS.1630

1633. peptide methionine thioredoxin disulfide S oxidoreductase (C1R06_Kbase.sbml_R_rxn07438_c0)
   H2O + trdox + Peptide L methionine <=> trdrd + Peptide L methionine R S oxide  (cytosol_0)
   Note: PROTEIN_ASSOCIATION:(C1R06.fsa_assembly.RAST.CDS.99 or C1R06.fsa_assembly.RAST.CDS.2742)

1634. 2 Deoxyadenosine 5 diphosphate oxidized thioredoxin 2 oxidoreductase (C1R06_Kbase.sbml_R_rxn05231_c0)
   ADP + trdrd => H2O + dADP + trdox  (cytosol_0)
   Note: PROTEIN_ASSOCIATION:(C1R06.fsa_assembly.RAST.CDS.1650 or C1R06.fsa_assembly.RAST.CDS.1651)

1635. ATP dADP phosphotransferase (C1R06_Kbase.sbml_R_rxn00839_c0)
   ATP + dADP <=> ADP + dATP  (cytosol_0)
   Note: PROTEIN_ASSOCIATION:C1R06.fsa_assembly.RAST.CDS.3613

1636. adenosine 3 5 bisphosphate sulfite oxidized thioredoxin oxidoreductase 3 phosphoadenosine 5 phosphosulfate forming (C1R06_Kbase.sbml_R_rxn05239_c0)
   trdrd + 3 phosphoadenylylsulfate => H plus + Sulfite + trdox + Adenosine 3 5 bisphosphate  (cytosol_0)
   Note: PROTEIN_ASSOCIATION:(C1R06.fsa_assembly.RAST.CDS.1630 or (C1R06.fsa_assembly.RAST.CDS.3513 or C1R06.fsa_assembly.RAST.CDS.2459))

1637. 2 Deoxyguanosine 5 diphosphate oxidized thioredoxin 2 oxidoreductase (C1R06_Kbase.sbml_R_rxn05233_c0)
   GDP + trdrd => H2O + trdox + dGDP  (cytosol_0)
   Note: PROTEIN_ASSOCIATION:(C1R06.fsa_assembly.RAST.CDS.1650 or C1R06.fsa_assembly.RAST.CDS.1651 or (C1R06.fsa_assembly.RAST.CDS.2459 or C1R06.fsa_assembly.RAST.CDS.3513))

1638. 2 Deoxycytidine diphosphate oxidized thioredoxin 2 oxidoreductase (C1R06_Kbase.sbml_R_rxn06076_c0)
   CDP + trdrd => H2O + dCDP + trdox  (cytosol_0)
   Note: PROTEIN_ASSOCIATION:(C1R06.fsa_assembly.RAST.CDS.1650 or C1R06.fsa_assembly.RAST.CDS.1651)

1639. hydrogen peroxide reductase thioredoxin (C1R06_Kbase.sbml_R_rxn09296_c0)
   H2O2 + trdrd => 2 H2O + trdox  (cytosol_0)
   Note: PROTEIN_ASSOCIATION:C1R06.fsa_assembly.RAST.CDS.2822

1640. 2 Deoxyuridine 5 diphosphate oxidized thioredoxin 2 oxidoreductase (C1R06_Kbase.sbml_R_rxn06075_c0)
   UDP + trdrd => H2O + trdox + dUDP  (cytosol_0)
   Note: PROTEIN_ASSOCIATION:(C1R06.fsa_assembly.RAST.CDS.1650 or C1R06.fsa_assembly.RAST.CDS.1651)

1641. NADPH oxidized thioredoxin oxidoreductase (C1R06_Kbase.sbml_R_rxn05289_c0)
   NADP + trdrd => H plus + NADPH + trdox  (cytosol_0)
   Note: PROTEIN_ASSOCIATION:(C1R06.fsa_assembly.RAST.CDS.2475 or C1R06.fsa_assembly.RAST.CDS.3279 or C1R06.fsa_assembly.RAST.CDS.2915 or C1R06.fsa_assembly.RAST.CDS.1313 or C1R06.fsa_assembly.RAST.CDS.589)

1642. murein D D carboxypeptidase murein5px4p periplasm (C1R06_Kbase.sbml_R_rxn08890_c0)
   H2O + two disacharide linked murein units pentapeptide crosslinked tetrapeptide A2pm D ala middle of chain <=> two disacharide linked murein units tetrapeptide corsslinked tetrapeptide A2pm D ala middle of chain + D Alanine  (cytosol_0)
   Note: PROTEIN_ASSOCIATION:C1R06.fsa_assembly.RAST.CDS.3973

1643. murein D D endopeptidase murein4px4p periplasm (C1R06_Kbase.sbml_R_rxn08895_c0)
   H2O + two disacharide linked murein units tetrapeptide corsslinked tetrapeptide A2pm D ala middle of chain <=> two linked disacharide tetrapeptide murein units uncrosslinked middle of chain  (cytosol_0)
   Note: PROTEIN_ASSOCIATION:(C1R06.fsa_assembly.RAST.CDS.2343 or C1R06.fsa_assembly.RAST.CDS.3973)

1644. 2 acyl glycerophospho ethanolamine acyltransferase n C18 0 (C1R06_Kbase.sbml_R_rxn07951_c0)
   ATP + ocdca + 2 Acyl sn glycero 3 phosphoethanolamine n C18 0 => PPi + H plus + AMP + phosphatidylethanolamine dioctadecanoyl  (cytosol_0)
   Note: PROTEIN_ASSOCIATION:(C1R06.fsa_assembly.RAST.CDS.496 or C1R06.fsa_assembly.RAST.CDS.496)

1645. 2 acyl glycerophospho glycerol acyltransferase n C18 0 (C1R06_Kbase.sbml_R_rxn07965_c0)
   ATP + ocdca + 2 Acyl sn glycero 3 phosphoglycerol octadecanoyl => PPi + H plus + AMP + Phosphatidylglycerol dioctadecanoyl  (cytosol_0)
   Note: PROTEIN_ASSOCIATION:(C1R06.fsa_assembly.RAST.CDS.496 or C1R06.fsa_assembly.RAST.CDS.496)

1646. acyl coenzyme A ligase (C1R06_Kbase.sbml_R_rxn09449_c0)
   ATP + CoA + ocdca => PPi + H plus + AMP + strcoa  (cytosol_0)
   Note: PROTEIN_ASSOCIATION:(C1R06.fsa_assembly.RAST.CDS.252 or C1R06.fsa_assembly.RAST.CDS.238 or C1R06.fsa_assembly.RAST.CDS.338 or C1R06.fsa_assembly.RAST.CDS.108 or C1R06.fsa_assembly.RAST.CDS.2556)

1647. Isopentenyl diphosphate delta3 delta2 isomerase (C1R06_Kbase.sbml_R_rxn00830_c0)
   Isopentenyldiphosphate <=> DMAPP  (cytosol_0)
   Note: PROTEIN_ASSOCIATION:C1R06.fsa_assembly.RAST.CDS.3820

1648. GPPSYN RXN (C1R06_Kbase.sbml_R_rxn01213_c0)
   Isopentenyldiphosphate + DMAPP => PPi + H plus + Geranyldiphosphate  (cytosol_0)
   Note: PROTEIN_ASSOCIATION:Unknown

1649. Geranyl diphosphate isopentenyl diphosphate geranyltrans transferase (C1R06_Kbase.sbml_R_rxn01466_c0)
   Isopentenyldiphosphate + Geranyldiphosphate => PPi + H plus + Farnesyldiphosphate  (cytosol_0)
   Note: PROTEIN_ASSOCIATION:C1R06.fsa_assembly.RAST.CDS.2031

1650. Farnesyl diphosphate Isopentenyl diphosphate farnesyl cistransferase (C1R06_Kbase.sbml_R_rxn03843_c0)
   Isopentenyldiphosphate + Farnesyldiphosphate => PPi + H plus + trans trans cis Geranylgeranyl diphosphate  (cytosol_0)
   Note: PROTEIN_ASSOCIATION:C1R06.fsa_assembly.RAST.CDS.1125

1651. 2E 6E farnesyl diphosphate isopentenyl diphosphate cistransferase adding 8 isopentenyl units (C1R06_Kbase.sbml_R_rxn04308_c0)
   7 Isopentenyldiphosphate + trans trans cis Geranylgeranyl diphosphate => 7 PPi + 7 H plus + Bactoprenyl diphosphate  (cytosol_0)
   Note: PROTEIN_ASSOCIATION:Unknown

1652. Peptidoglycan subunit synthesis (C1R06_Kbase.sbml_R_rxn10199_c0)
   Undecaprenyl diphospho N acetylmuramoyl N acetylglucosamine L ala D glu meso 2 6 diaminopimeloyl D ala D ala + Peptidoglycan polymer n 1 subunits <=> Bactoprenyl diphosphate + Peptidoglycan polymer n subunits  (cytosol_0)
   Note: PROTEIN_ASSOCIATION:(C1R06.fsa_assembly.RAST.CDS.1999 or C1R06.fsa_assembly.RAST.CDS.1549 or C1R06.fsa_assembly.RAST.CDS.3216)

1653. undecaprenyl diphosphate phosphohydrolase (C1R06_Kbase.sbml_R_rxn03901_c0)
   H2O + Bactoprenyl diphosphate => 2 H plus + Phosphate + Undecaprenylphosphate  (cytosol_0)
   Note: PROTEIN_ASSOCIATION:C1R06.fsa_assembly.RAST.CDS.2463

1654. 2E 6E farnesyl diphosphate isopentenyl diphosphate farnesyltranstransferase adding 5 isopentenyl units (C1R06_Kbase.sbml_R_rxn09037_c0)
   5 Isopentenyldiphosphate + Farnesyldiphosphate => 5 PPi + 5 H plus + Farnesylfarnesylgeraniol  (cytosol_0)
   Note: PROTEIN_ASSOCIATION:C1R06.fsa_assembly.RAST.CDS.177

1655. all trans octaprenyl diphosphate 4 hydroxybenzoate 3 octaprenyltransferase (C1R06_Kbase.sbml_R_rxn03893_c0)
   Farnesylfarnesylgeraniol + 4 Hydroxybenzoate => PPi + H plus + 3 Octaprenyl 4 hydroxybenzoate  (cytosol_0)
   Note: PROTEIN_ASSOCIATION:C1R06.fsa_assembly.RAST.CDS.4138

1656. geranylgeranyl diphosphate isopentenyl diphosphate transtransferase (C1R06_Kbase.sbml_R_rxn05287_c0)
   Isopentenyldiphosphate + Geranylgeranyl diphosphate => PPi + H plus + pendp  (cytosol_0)
   Note: PROTEIN_ASSOCIATION:C1R06.fsa_assembly.RAST.CDS.177

1657. R05613 (C1R06_Kbase.sbml_R_rxn03892_c0)
   Isopentenyldiphosphate + pendp => PPi + H plus + all trans Hexaprenyl diphosphate  (cytosol_0)
   Note: PROTEIN_ASSOCIATION:C1R06.fsa_assembly.RAST.CDS.177

1658. Lysophospholipase L1 2 acylglycerophosphotidate n C14 1 periplasm (C1R06_Kbase.sbml_R_rxn08798_c0)
   H2O + 1 tetradec 7 enoyl sn glycerol 3 phosphate => 2 H plus + Glycerol 3 phosphate + tetradecenoate  (cytosol_0)
   Note: PROTEIN_ASSOCIATION:C1R06.fsa_assembly.RAST.CDS.1981

1659. 2 acyl glycerophospho ethanolamine acyltransferase n C14 1 (C1R06_Kbase.sbml_R_rxn07948_c0)
   ATP + tetradecenoate + 2 Acyl sn glycero 3 phosphoethanolamine tetradec 7 enoyl => PPi + H plus + AMP + phosphatidylethanolamine ditetradec 7 enoyl  (cytosol_0)
   Note: PROTEIN_ASSOCIATION:(C1R06.fsa_assembly.RAST.CDS.496 or C1R06.fsa_assembly.RAST.CDS.496)

1660. L serine ammonia lyase (C1R06_Kbase.sbml_R_rxn00165_c0)
   L Serine => Pyruvate + NH3  (cytosol_0)
   Note: PROTEIN_ASSOCIATION:(((C1R06.fsa_assembly.RAST.CDS.1492 or C1R06.fsa_assembly.RAST.CDS.2210 or C1R06.fsa_assembly.RAST.CDS.2078) and (C1R06.fsa_assembly.RAST.CDS.2210 or C1R06.fsa_assembly.RAST.CDS.2078 or C1R06.fsa_assembly.RAST.CDS.1492)) or C1R06.fsa_assembly.RAST.CDS.3498)

1661. 4 amino 4 deoxychorismate pyruvate lyase (C1R06_Kbase.sbml_R_rxn03841_c0)
   ADC => ABEE + H plus + Pyruvate  (cytosol_0)
   Note: PROTEIN_ASSOCIATION:C1R06.fsa_assembly.RAST.CDS.2996

1662. 2 amino 4 hydroxy 6 hydroxymethyl 7 8 dihydropteridine diphosphate 4 aminobenzoate 2 amino 4 hydroxydihydropteridine 6 methenyltransferase (C1R06_Kbase.sbml_R_rxn02201_c0)
   ABEE + 2 Amino 4 hydroxy 6 hydroxymethyl 7 8 dihydropteridinediphosphate => PPi + H plus + Dihydropteroate  (cytosol_0)
   Note: PROTEIN_ASSOCIATION:(C1R06.fsa_assembly.RAST.CDS.3180 or (C1R06.fsa_assembly.RAST.CDS.1241 or C1R06.fsa_assembly.RAST.CDS.3202))

1663. 2 amino 4 hydroxy 6 hydroxymethyl 7 8 dihydropteridine 4 aminobenzoate 2 amino 4 hydroxydihydropteridine 6 methenyltransferase (C1R06_Kbase.sbml_R_rxn02200_c0)
   ABEE + 6 hydroxymethyl dihydropterin <=> Dihydropteroate + H2O  (cytosol_0)
   Note: PROTEIN_ASSOCIATION:(C1R06.fsa_assembly.RAST.CDS.3180 or (C1R06.fsa_assembly.RAST.CDS.3202 or C1R06.fsa_assembly.RAST.CDS.1241))

1664. D Glucosamine 1 phosphate 1 6 phosphomutase (C1R06_Kbase.sbml_R_rxn01485_c0)
   D Glucosamine1 phosphate <=> D Glucosamine phosphate  (cytosol_0)
   Note: PROTEIN_ASSOCIATION:C1R06.fsa_assembly.RAST.CDS.3181

1665. 3R 3 hydroxymyristoyl acyl carrier protein UDP 3 O 3R 3 hydroxymyristoyl alpha D glucosamine N acetyltransferase (C1R06_Kbase.sbml_R_rxn06723_c0)
   HMA + UDP 3 O beta hydroxymyristoyl D glucosamine => ACP + UDP 2 3 bis3 hydroxytetradecanoylglucosamine  (cytosol_0)
   Note: PROTEIN_ASSOCIATION:C1R06.fsa_assembly.RAST.CDS.1120

1666. UDP 2 3 bis3 hydroxytetradecanoylglucosamine 2 3 bis 3 hydroxytetradecanoyl alpha D glucosaminyl 1 phosphate 2 3 bis3 hydroxytetradecanoyl glucosaminyltransferase (C1R06_Kbase.sbml_R_rxn03159_c0)
   UDP 2 3 bis3 hydroxytetradecanoylglucosamine + Lipid X <=> UDP + Lipid A disaccharide  (cytosol_0)
   Note: PROTEIN_ASSOCIATION:C1R06.fsa_assembly.RAST.CDS.1117

1667. ATP 2 3 2 3 tetrakis3 hydroxytetradecanoyl D glucosaminyl beta D 1 6 glucosaminyl alpha phosphate 4 O phosphotransferase (C1R06_Kbase.sbml_R_rxn03181_c0)
   ATP + Lipid A disaccharide => H plus + ADP + Lipid IVA  (cytosol_0)
   Note: PROTEIN_ASSOCIATION:C1R06.fsa_assembly.RAST.CDS.2875

1668. UDP 2 3 bis3R 3 hydroxymyristoyl alpha D glucosamine 2 3 bis3R 3 hydroxymyristoyl beta D glucosaminyl 1 phosphate phosphohydrolase (C1R06_Kbase.sbml_R_rxn03130_c0)
   H2O + UDP 2 3 bis3 hydroxytetradecanoylglucosamine => 2 H plus + UMP + Lipid X  (cytosol_0)
   Note: PROTEIN_ASSOCIATION:C1R06.fsa_assembly.RAST.CDS.622

1669. O3 acetyl L serine hydrogen sulfide 2 amino 2 carboxyethyltransferase (C1R06_Kbase.sbml_R_rxn00649_c0)
   O Acetyl L serine + H2S => L Cysteine + Acetate  (cytosol_0)
   Note: PROTEIN_ASSOCIATION:(C1R06.fsa_assembly.RAST.CDS.1663 or C1R06.fsa_assembly.RAST.CDS.3932)

1670. 5 10 Methylenetetrahydrofolate dUMP C methyltransferase (C1R06_Kbase.sbml_R_rxn01520_c0)
   5 10 Methylenetetrahydrofolate + dUMP => dTMP + Dihydrofolate  (cytosol_0)
   Note: PROTEIN_ASSOCIATION:C1R06.fsa_assembly.RAST.CDS.3546

1671. Uridine triphosphate pyrophosphohydrolase (C1R06_Kbase.sbml_R_rxn00463_c0)
   H2O + UTP => PPi + 2 H plus + UMP  (cytosol_0)
   Note: PROTEIN_ASSOCIATION:C1R06.fsa_assembly.RAST.CDS.3930

1672. UTP ammonia ligase ADP forming (C1R06_Kbase.sbml_R_rxn00410_c0)
   ATP + NH3 + UTP => 2 H plus + ADP + Phosphate + CTP  (cytosol_0)
   Note: PROTEIN_ASSOCIATION:C1R06.fsa_assembly.RAST.CDS.1112

1673. ATP UDP phosphotransferase (C1R06_Kbase.sbml_R_rxn00117_c0)
   ATP + UDP <=> ADP + UTP  (cytosol_0)
   Note: PROTEIN_ASSOCIATION:C1R06.fsa_assembly.RAST.CDS.3613

1674. diacylglycerol kinase n C18 1 (C1R06_Kbase.sbml_R_rxn08300_c0)
   ATP + 1 2 Diacyl sn glycerol dioctadec 11 enoyl <=> ADP + 1 2 dioctadec 11 enoyl sn glycerol 3 phosphate  (cytosol_0)
   Note: PROTEIN_ASSOCIATION:(C1R06.fsa_assembly.RAST.CDS.3298 or C1R06.fsa_assembly.RAST.CDS.2280)

1675. L threonine ammonia lyase 2 oxobutanoate forming (C1R06_Kbase.sbml_R_rxn00737_c0)
   L Threonine => NH3 + 2 Oxobutyrate  (cytosol_0)
   Note: PROTEIN_ASSOCIATION:C1R06.fsa_assembly.RAST.CDS.3498

1676. 2R 3S 3 methylmalate NAD plus oxidoreductase (C1R06_Kbase.sbml_R_rxn00735_c0)
   CO2 + NADH + 2 Oxobutyrate <=> NAD + D erythro 3 Methylmalate  (cytosol_0)
   Note: PROTEIN_ASSOCIATION:C1R06.fsa_assembly.RAST.CDS.722

1677. L proline tRNAPro ligase AMP forming (C1R06_Kbase.sbml_R_rxn06445_c0)
   ATP + L Proline + tRNAPro => PPi + 2 H plus + AMP + L Prolyl tRNAPro  (cytosol_0)
   Note: PROTEIN_ASSOCIATION:C1R06.fsa_assembly.RAST.CDS.2629

1678. proline oxidase (C1R06_Kbase.sbml_R_rxn13741_c0)
   Ubiquinone 8 + L Proline => H plus + Ubiquinol 8 + 1 Pyrroline 5 carboxylate  (cytosol_0)
   Note: PROTEIN_ASSOCIATION:C1R06.fsa_assembly.RAST.CDS.1826

1679. ATP N acetyl L glutamate 5 phosphotransferase (C1R06_Kbase.sbml_R_rxn01917_c0)
   ATP + N Acetyl L glutamate <=> ADP + n acetylglutamyl phosphate  (cytosol_0)
   Note: PROTEIN_ASSOCIATION:C1R06.fsa_assembly.RAST.CDS.1383

1680. hydroxypyruvate aldose ketose isomerase (C1R06_Kbase.sbml_R_rxn01015_c0)
   Hydroxypyruvate <=> Tartronate semialdehyde  (cytosol_0)
   Note: PROTEIN_ASSOCIATION:C1R06.fsa_assembly.RAST.CDS.3006

1681. L Glutamate 5 semialdehyde NAD plus oxidoreductase (C1R06_Kbase.sbml_R_rxn00183_c0)
   H2O + NAD + L Glutamate5 semialdehyde => 2 H plus + L Glutamate + NADH  (cytosol_0)
   Note: PROTEIN_ASSOCIATION:C1R06.fsa_assembly.RAST.CDS.1826

1682. S adenosylmethione 2 demethylmenaquinone methyltransferase (C1R06_Kbase.sbml_R_rxn10094_c0)
   S Adenosyl L methionine + 2 Demethylmenaquinone 8 => H plus + S Adenosyl homocysteine + Menaquinone 8  (cytosol_0)
   Note: PROTEIN_ASSOCIATION:Unknown

1683. Glycolate oxidase (C1R06_Kbase.sbml_R_rxn08656_c0)
   Menaquinone 8 + Glycolate => Menaquinol 8 + Glyoxalate  (cytosol_0)
   Note: PROTEIN_ASSOCIATION:(C1R06.fsa_assembly.RAST.CDS.2382 and C1R06.fsa_assembly.RAST.CDS.2380 and C1R06.fsa_assembly.RAST.CDS.2381)

1684. dihydroorotic acid menaquinone 8 (C1R06_Kbase.sbml_R_rxn08336_c0)
   Menaquinone 8 + S Dihydroorotate => Menaquinol 8 + Orotate  (cytosol_0)
   Note: PROTEIN_ASSOCIATION:C1R06.fsa_assembly.RAST.CDS.2585

1685. Orotidine 5 phosphate diphosphate phospho alpha D ribosyl transferase (C1R06_Kbase.sbml_R_rxn01362_c0)
   PRPP + Orotate => PPi + H plus + Orotidylic acid  (cytosol_0)
   Note: PROTEIN_ASSOCIATION:C1R06.fsa_assembly.RAST.CDS.3422

1686. L Lactate dehydrogenase menaquinone (C1R06_Kbase.sbml_R_rxn08793_c0)
   Menaquinone 8 + L Lactate => Pyruvate + Menaquinol 8  (cytosol_0)
   Note: PROTEIN_ASSOCIATION:C1R06.fsa_assembly.RAST.CDS.3812

1687. C1R06_Kbase.sbml_R_rxn03397_c0
   S Adenosyl L methionine + 2 Octaprenyl 6 methoxy 1 4 benzoquinone => H plus + S Adenosyl homocysteine + 2 Octaprenyl 3 methyl 6 methoxy 1 4 benzoquinone  (cytosol_0)
   Note: PROTEIN_ASSOCIATION:Unknown

1688. ATP S5 methyl 5 thio D ribose 1 phosphotransferase (C1R06_Kbase.sbml_R_rxn02894_c0)
   ATP + 5 Methylthio D ribose => H plus + ADP + methylthioribose 1 phosphate  (cytosol_0)
   Note: PROTEIN_ASSOCIATION:C1R06.fsa_assembly.RAST.CDS.2355

1689. 5 Methylthio 5 deoxy D ribose 1 phosphate ketol isomerase (C1R06_Kbase.sbml_R_rxn03057_c0)
   methylthioribose 1 phosphate <=> methylthioribulose 1 phosphate  (cytosol_0)
   Note: PROTEIN_ASSOCIATION:C1R06.fsa_assembly.RAST.CDS.2356

1690. S methyl 5 thio D ribulose 1 phosphate hydro lyase (C1R06_Kbase.sbml_R_rxn05104_c0)
   methylthioribulose 1 phosphate => H2O + 2 3 diketo5 methylthio 1 phosphopentane  (cytosol_0)
   Note: PROTEIN_ASSOCIATION:C1R06.fsa_assembly.RAST.CDS.2369

1691. 5 methylthio 2 3 dioxopentyl phosphate phosphohydrolase isomerizing (C1R06_Kbase.sbml_R_rxn05107_c0)
   H2O + 2 3 diketo5 methylthio 1 phosphopentane => Phosphate + 1 2 dihydroxy 3 keto 5 methylthiopentene  (cytosol_0)
   Note: PROTEIN_ASSOCIATION:C1R06.fsa_assembly.RAST.CDS.2368

1692. 1 2 dihydroxy 5 methylthiopent 1 en 3 one oxygen oxidoreductase formate forming (C1R06_Kbase.sbml_R_rxn05092_c0)
   O2 + 1 2 dihydroxy 3 keto 5 methylthiopentene => 2 H plus + Formate + 4 methylthio 2 oxobutyrate  (cytosol_0)
   Note: PROTEIN_ASSOCIATION:C1R06.fsa_assembly.RAST.CDS.2367

1693. 2 3 diketo 5 methylthiopentyl 1 phosphate keto enol isomerase (C1R06_Kbase.sbml_R_rxn05105_c0)
   2 3 diketo5 methylthio 1 phosphopentane <=> 2 Hydroxy 3 keto 5 methylthiopentenyl 1 phosphate  (cytosol_0)
   Note: PROTEIN_ASSOCIATION:C1R06.fsa_assembly.RAST.CDS.2368

1694. 2 hydroxy 5 methylthio 3 oxopent 1 enyl phosphate phosphohydrolase (C1R06_Kbase.sbml_R_rxn05106_c0)
   H2O + 2 Hydroxy 3 keto 5 methylthiopentenyl 1 phosphate => Phosphate + 1 2 dihydroxy 3 keto 5 methylthiopentene  (cytosol_0)
   Note: PROTEIN_ASSOCIATION:C1R06.fsa_assembly.RAST.CDS.2368

1695. S ribosylhomocysteine lyase (C1R06_Kbase.sbml_R_rxn05958_c0)
   S Ribosylhomocysteine => Homocysteine + 4 5 dihydroxy 2 3 pentanedione  (cytosol_0)
   Note: PROTEIN_ASSOCIATION:C1R06.fsa_assembly.RAST.CDS.93

1696. R05146 (C1R06_Kbase.sbml_R_rxn06865_c0)
   Dodecanoyl ACP + kdo2 lipid iva => ACP + Lauroyl KDO2 lipid IVA  (cytosol_0)
   Note: PROTEIN_ASSOCIATION:(C1R06.fsa_assembly.RAST.CDS.1908 or C1R06.fsa_assembly.RAST.CDS.2493)

1697. 1 5 phospho D ribosyl ATP diphosphate phospho alpha D ribosyl transferase (C1R06_Kbase.sbml_R_rxn00789_c0)
   ATP + PRPP => PPi + H plus + Phosphoribosyl ATP  (cytosol_0)
   Note: PROTEIN_ASSOCIATION:(C1R06.fsa_assembly.RAST.CDS.3626 or C1R06.fsa_assembly.RAST.CDS.2408)

1698. Phosphoribosyl ATP pyrophosphohydrolase (C1R06_Kbase.sbml_R_rxn02834_c0)
   H2O + Phosphoribosyl ATP => PPi + 2 H plus + Phosphoribosyl AMP  (cytosol_0)
   Note: PROTEIN_ASSOCIATION:C1R06.fsa_assembly.RAST.CDS.4159

1699. 1 5 phospho D ribosyl AMP 1 6 hydrolase (C1R06_Kbase.sbml_R_rxn02835_c0)
   H2O + Phosphoribosyl AMP <=> phosphoribosylformiminoaicar phosphate  (cytosol_0)
   Note: PROTEIN_ASSOCIATION:(C1R06.fsa_assembly.RAST.CDS.4158 or C1R06.fsa_assembly.RAST.CDS.302)

1700. GMP diphosphate 5 phospho alpha D ribosyltransferase (C1R06_Kbase.sbml_R_rxn00915_c0)
   PRPP + Guanine => PPi + H plus + GMP  (cytosol_0)
   Note: PROTEIN_ASSOCIATION:(C1R06.fsa_assembly.RAST.CDS.1554 or C1R06.fsa_assembly.RAST.CDS.1553 or C1R06.fsa_assembly.RAST.CDS.2531)

1701. Guanosine 5 monophosphate phosphohydrolase (C1R06_Kbase.sbml_R_rxn00913_c0)
   H2O + GMP => Phosphate + Guanosine  (cytosol_0)
   Note: PROTEIN_ASSOCIATION:(C1R06.fsa_assembly.RAST.CDS.2798 or C1R06.fsa_assembly.RAST.CDS.1108 or (C1R06.fsa_assembly.RAST.CDS.3512 or C1R06.fsa_assembly.RAST.CDS.1108))

1702. N 5 Phospho D ribosylanthranilate pyrophosphate phosphoribosyl transferase (C1R06_Kbase.sbml_R_rxn00791_c0)
   PRPP + Anthranilate => PPi + H plus + N 5 phosphoribosyl anthranilate  (cytosol_0)
   Note: PROTEIN_ASSOCIATION:C1R06.fsa_assembly.RAST.CDS.1276

1703. N 5 Phospho beta D ribosylanthranilate ketol isomerase (C1R06_Kbase.sbml_R_rxn02508_c0)
   N 5 phosphoribosyl anthranilate <=> 1 2 carboxyphenylamino 1 deoxyribulose 5 phosphate  (cytosol_0)
   Note: PROTEIN_ASSOCIATION:C1R06.fsa_assembly.RAST.CDS.718

1704. Chorismate pyruvatemutase (C1R06_Kbase.sbml_R_rxn01256_c0)
   Chorismate => Prephenate  (cytosol_0)
   Note: PROTEIN_ASSOCIATION:(C1R06.fsa_assembly.RAST.CDS.1353 or (C1R06.fsa_assembly.RAST.CDS.1353 or C1R06.fsa_assembly.RAST.CDS.1590))

1705. Prephenate NAD plus oxidoreductasedecarboxylating (C1R06_Kbase.sbml_R_rxn01268_c0)
   NAD + Prephenate => CO2 + NADH + p hydroxyphenylpyruvate  (cytosol_0)
   Note: PROTEIN_ASSOCIATION:(C1R06.fsa_assembly.RAST.CDS.1355 or C1R06.fsa_assembly.RAST.CDS.1355)

1706. Prephenate NADP plus oxidoreductasedecarboxylating (C1R06_Kbase.sbml_R_rxn01269_c0)
   NADP + Prephenate => CO2 + NADPH + p hydroxyphenylpyruvate  (cytosol_0)
   Note: PROTEIN_ASSOCIATION:C1R06.fsa_assembly.RAST.CDS.1355

1707. chorismate pyruvate lyase 4 hydroxybenzoate forming (C1R06_Kbase.sbml_R_rxn00966_c0)
   Chorismate => Pyruvate + 4 Hydroxybenzoate  (cytosol_0)
   Note: PROTEIN_ASSOCIATION:C1R06.fsa_assembly.RAST.CDS.4139

1708. solanesyl diphosphate 4 hydroxybenzoate nonaprenyltransferase (C1R06_Kbase.sbml_R_rxn05034_c0)
   4 Hydroxybenzoate + Solanesyl diphosphate => PPi + H plus + Nonaprenyl 4 hydroxybenzoate  (cytosol_0)
   Note: PROTEIN_ASSOCIATION:C1R06.fsa_assembly.RAST.CDS.4138

1709. chorismate pyruvate lyase amino accepting anthranilate forming (C1R06_Kbase.sbml_R_rxn00726_c0)
   NH3 + Chorismate => H plus + H2O + Pyruvate + Anthranilate  (cytosol_0)
   Note: PROTEIN_ASSOCIATION:(C1R06.fsa_assembly.RAST.CDS.1261 and C1R06.fsa_assembly.RAST.CDS.1275)

1710. chorismate hydroxymutase (C1R06_Kbase.sbml_R_rxn01258_c0)
   Chorismate => Isochorismate  (cytosol_0)
   Note: PROTEIN_ASSOCIATION:Unknown

1711. Isochorismate pyruvate hydrolase (C1R06_Kbase.sbml_R_rxn02177_c0)
   H2O + Isochorismate => Pyruvate + 2 3 Dihydroxy 2 3 dihydrobenzoate  (cytosol_0)
   Note: PROTEIN_ASSOCIATION:(C1R06.fsa_assembly.RAST.CDS.1281 or C1R06.fsa_assembly.RAST.CDS.1927 or C1R06.fsa_assembly.RAST.CDS.2689)

1712. CDP phosphohydrolase (C1R06_Kbase.sbml_R_rxn00366_c0)
   CDP + H2O => 2 H plus + Phosphate + CMP  (cytosol_0)
   Note: PROTEIN_ASSOCIATION:C1R06.fsa_assembly.RAST.CDS.1377